Pathway: Base excision repair - Arthrobacter sp. U41
KEGG pathway aru03410
Organism: Arthrobacter sp. U41 (Prokaryotes > Bacteria > Actinomycetota > Arthrobacter)
Projected from a reference pathway through KEGG orthologs, so not all of it need apply to this organism.
Class: Genetic Information Processing > Replication and repair

Base excision repair (BER) is the predominant DNA damage repair pathway for the processing of small base lesions, derived from oxidation and alkylation damages. BER is normally defined as DNA repair initiated by lesion-specific DNA glycosylases and completed by either of the two sub-pathways: short-patch BER where only one nucleotide is replaced and long-patch BER where 2-13 nucleotides are replaced. Each sub-pathway of BER relies on the formation of protein complexes that assemble at the site of the DNA lesion and facilitate repair in a coordinated fashion. This process of complex formation appears to provide an increase in specificity and efficiency to the BER pathway, thereby facilitating the maintenance of genome integrity by preventing the accumulation of highly toxic repair intermediates.

## Genes
* ASPU41_02670: endonuclease III [K10773; EC 3.2.2.-, 4.2.99.18]
* ASPU41_09375: uracil-DNA glycosylase [K03648; EC 3.2.2.27]
* ASPU41_06980: Fe-S cluster assembly protein HesB [K03575; EC 3.2.2.31]
* ASPU41_12825: 3-methyladenine DNA glycosylase [K03652; EC 3.2.2.21]
* ASPU41_13010: DNA lyase [K10563; EC 3.2.2.23, 4.2.99.18]
* ASPU41_18350: DNA-formamidopyrimidine glycosylase [K10563; EC 3.2.2.23, 4.2.99.18]
* ASPU41_08705: DNA glycosylase [K05522; EC 3.2.2.-, 4.2.99.18]
* ASPU41_17760: formamidopyrimidine-DNA glycosylase [K05522; EC 3.2.2.-, 4.2.99.18]
* ASPU41_12820: 3-methyladenine DNA glycosylase [K13529; EC 3.2.2.21]
* ASPU41_05775: 3-methyladenine DNA glycosylase [K01246; EC 3.2.2.20]
* ASPU41_03865: hypothetical protein [K21929; EC 3.2.2.27]
* ASPU41_08045: exodeoxyribonuclease III [K01142; EC 3.1.11.2]
* ASPU41_10925: exodeoxyribonuclease III [K01142; EC 3.1.11.2]
* ASPU41_15350: DNA polymerase I [K02335; EC 2.7.7.7]
* ASPU41_11775: DNA ligase (NAD(+)) LigA [K01972; EC 6.5.1.2]
